One subsystem of Lreu_ca_gp (Lactobacillus_reuteri_MM41A_GEM), a genome-scale metabolic model of Limosilactobacillus reuteri: 8 reactions and 4 genes.
The model file names no subsystems; reactions are grouped by the subsystem or pathway that their identifiers have in BiGG, VMH, KEGG or MetaCyc, so a group may be only a fragment of its pathway.

1. Lipoteichoic acid synthesis  n24   linked  glucose substituted
   2400 UDPglucose + 2400 CDPglycerol + Diglucosyl 1 2 diacylglycerol -> 2400 CMP + 4800 H+ + 2400 UDP + Lipoteichoic acid n24 linked glucose substituted  (cytosol)

2. Lipoteichoic acid synthesis  n24   linked  N acetylglucosamine substituted
   2400 UDP-N-acetyl-D-glucosamine + 2400 CDPglycerol + Diglucosyl 1 2 diacylglycerol -> 2400 CMP + 4800 H+ + 2400 UDP + Lipoteichoic acid n24 linked N acetyl D glucosamine  (cytosol)

3. Lipoteichoic acid synthesis  n24   unliked  D alanine substituted
   2400 D-Alanine + 2400 ATP + 2400 H2O + 2400 CDPglycerol + Diglucosyl 1 2 diacylglycerol -> 2400 AMP + 2400 CMP + 4800 H+ + 2400 Diphosphate + Lipoteichoic acid n24 linked D alanine substituted  (cytosol)
   Genes: G_MBLCLPDI_00267 and G_MBLCLPDI_00268 and G_MBLCLPDI_00269 and G_MBLCLPDI_00270

4. Lipoteichoic acid synthesis  n24   linked  unsubstituted
   2400 CDPglycerol + Diglucosyl 1 2 diacylglycerol -> 2400 CMP + 2400 H+ + Lipoteichoic acid n24 linked unsubstituted  (cytosol)

5. Peptidoglycan subunit synthesis
   Undecaprenyl-diphospho-N-acetylmuramoyl-(N-acetylglucosamine)-L-ala-D-glu-meso-2,6-diaminopimeloyl-D-ala-D-ala -> H+ + Undecaprenyl diphosphate + Peptidoglycan subunit of Bacillus subtilis  (cytosol)

6. Glycerol teichoic acid  n45   unlinked  unsubstituted
   UDP-N-acetyl-D-glucosamine + UDP-N-acetyl-D-mannosamine + 45 CDPglycerol -> 45 CMP + 46 H+ + UDP + UMP + Glycerol teichoic acid n45 unlinked unsubstituted  (cytosol)

7. Glycerol teichoic acid  n45   unlinked  D ala substituted
   45 D-Alanine + 45 ATP + 45 H2O + UDP-N-acetyl-D-glucosamine + UDP-N-acetyl-D-mannosamine + 45 CDPglycerol -> 45 AMP + 45 CMP + 91 H+ + 45 Diphosphate + UDP + UMP + Glycerol teichoic acid n45 unlinked D ala substituted  (cytosol)
   Genes: G_MBLCLPDI_00267 and G_MBLCLPDI_00268 and G_MBLCLPDI_00269 and G_MBLCLPDI_00270

8. Glycerol teichoic acid  n45   unlinked  glucose substituted
   H2O + UDP-N-acetyl-D-glucosamine + UDP-N-acetyl-D-mannosamine + 45 UDPglucose + 45 CDPglycerol -> 45 CMP + 91 H+ + 46 UDP + UMP + Glycerol teichoic acid n45 unlinked glucose substituted  (cytosol)

Genes: G_MBLCLPDI_00267, G_MBLCLPDI_00268, G_MBLCLPDI_00269, G_MBLCLPDI_00270

Subsystem: Cell wall